A KEGG organism pathway
Organism: Rathayibacter toxicus 70137 (Prokaryotes > Bacteria > Actinomycetota > Rathayibacter)
The steps and any description are KEGG's general ones. This genome's genes are matched to them by orthology.

Reaction sequence 1:
(1) Carbamoyl phosphate + L-Ornithine => L-Citrulline. Carbamoyl phosphate + L-Ornithine <=> Orthophosphate + L-Citrulline (R01398, EC 2.1.3.3). Catalysed by ornithine carbamoyltransferase: TI83_04620, TI83_02880.
(2) L-Citrulline + L-Aspartate => N-(L-Arginino)succinate. ATP + L-Citrulline + L-Aspartate <=> AMP + Diphosphate + N-(L-Arginino)succinate (R01954, EC 6.3.4.5). Catalysed by argininosuccinate synthase: TI83_04815.
(3) N-(L-Arginino)succinate => L-Arginine + Fumarate. N-(L-Arginino)succinate <=> Fumarate + L-Arginine (R01086, EC 4.3.2.1). Catalysed by argininosuccinate lyase: TI83_04625.

Reaction sequence 2 (genes listed for only part of it):
(1) L-Glutamate => N-Acetyl-L-glutamate. Acetyl-CoA + L-Glutamate <=> CoA + N-Acetyl-L-glutamate (R00259, EC 2.3.1.1). Catalysed by amino-acid N-acetyltransferase: TI83_10325; glutamate N-acetyltransferase / amino-acid N-acetyltransferase: TI83_04605.
(2) N-Acetyl-L-glutamate => N-Acetyl-L-glutamate 5-phosphate. Reaction R02649. No gene is listed for this step.
(3) N-Acetyl-L-glutamate 5-phosphate => N-Acetyl-L-glutamate 5-semialdehyde. N-Acetyl-L-glutamate 5-semialdehyde + Orthophosphate + NADP+ <=> N-Acetyl-L-glutamate 5-phosphate + NADPH + H+ (R03443, EC 1.2.1.38). Catalysed by N-acetyl-gamma-glutamyl-phosphate reductase: TI83_04600.
(4) N-Acetyl-L-glutamate 5-semialdehyde => N-Acetylornithine. N-Acetylornithine + 2-Oxoglutarate <=> N-Acetyl-L-glutamate 5-semialdehyde + L-Glutamate (R02283, EC 2.6.1.11). Catalysed by acetylornithine/N-succinyldiaminopimelate aminotransferase: TI83_04615.
(5) N-Acetylornithine + Carbamoyl phosphate => N-Acetyl-L-citrulline. Reaction R07245. No gene is listed for this step.
(6) N-Acetyl-L-citrulline => L-Citrulline. Reaction R09107. No gene is listed for this step.
(7) L-Citrulline + L-Aspartate => N-(L-Arginino)succinate. Reaction R01954 (TI83_04815), as in step 2 of reaction sequence 1.
(8) N-(L-Arginino)succinate => L-Arginine + Fumarate. Reaction R01086 (TI83_04625), as in step 3 of reaction sequence 1.

Reaction sequence 3 (genes listed for only part of it):
(1) Ammonia => L-Glutamine. ATP + L-Glutamate + Ammonia <=> ADP + Orthophosphate + L-Glutamine (R00253, EC 6.3.1.2). Catalysed by glutamine synthetase: TI83_06190, TI83_06200.
(2) L-Glutamine => Carbamoyl phosphate. 2 ATP + L-Glutamine + HCO3- + H2O <=> 2 ADP + Orthophosphate + L-Glutamate + Carbamoyl phosphate (R00575, EC 6.3.5.5). Catalysed by carbamoyl-phosphate synthase large subunit: carB (TI83_07060); carbamoyl-phosphate synthase small subunit: TI83_07065.
(3) Carbamoyl phosphate => L-Citrulline. Reaction R01398 (TI83_04620, TI83_02880), as in step 1 of reaction sequence 1.
(4) L-Citrulline => N-(L-Arginino)succinate. Reaction R01954 (TI83_04815), as in step 2 of reaction sequence 1.
(5) N-(L-Arginino)succinate => L-Arginine. Reaction R01086 (TI83_04625), as in step 3 of reaction sequence 1.
(6) L-Arginine => CO2 + Ammonia. Reaction R13308. No gene is listed for this step.

Further reactions:
* N-Acetylornithine <=> L-Ornithine. N-Acetylornithine + L-Glutamate <=> L-Ornithine + N-Acetyl-L-glutamate (R02282, EC 2.3.1.35). Catalysed by glutamate N-acetyltransferase / amino-acid N-acetyltransferase: TI83_04605.
* L-Glutamine => Ammonia. L-Glutamine + H2O <=> L-Glutamate + Ammonia (R00256, EC 3.5.1.2, 6.3.5.5). Catalysed by carbamoyl-phosphate synthase large subunit: carB; carbamoyl-phosphate synthase small subunit: TI83_07065; phosphoribosylformylglycinamidine synthase subunit PurQ / glutaminase: TI83_00220.
* 2-Oxoglutarate => L-Glutamate. L-Aspartate + 2-Oxoglutarate <=> Oxaloacetate + L-Glutamate (R00355, EC 2.6.1.1). Catalysed by aspartate aminotransferase: TI83_09750.

Name of this pathway: Arginine biosynthesis - Rathayibacter toxicus 70137
KEGG pathway rtx00220
Class: Metabolism > Amino acid metabolism

Modules complete in this genome:
* Arginine biosynthesis, ornithine => arginine (M00844)
